Pathway: Purine metabolism - Salmonella enterica subsp. enterica serovar Typhi P-stx-12
KEGG pathway sex00230
Organism: Salmonella enterica subsp. enterica serovar Typhi P-stx-12 (Prokaryotes > Bacteria > Enterobacteria > Salmonella)
Derived from the reference map by orthology, which does not show that the pathway is active here.
Only part of this genome's gene assignments is listed here.
Class: Metabolism > Nucleotide metabolism

De novo purine biosynthesis, PRPP + glutamine => IMP (module M00048, complete in this genome):
Step 1: 5-Phospho-alpha-D-ribose 1-diphosphate + L-Glutamine => 5-Phosphoribosylamine. 5-Phosphoribosylamine + Diphosphate + L-Glutamate <=> L-Glutamine + 5-Phospho-alpha-D-ribose 1-diphosphate + H2O (R01072, EC 2.4.2.14). Catalysed by amidophosphoribosyltransferase: STBHUCCB_5400.
Step 2: 5-Phosphoribosylamine => 5'-Phosphoribosylglycinamide. ATP + 5-Phosphoribosylamine + Glycine <=> ADP + Orthophosphate + 5'-Phosphoribosylglycinamide (R04144, EC 6.3.4.13). Catalysed by phosphoribosylamine---glycine ligase: STBHUCCB_36350.
Step 3: 5'-Phosphoribosylglycinamide => 5'-Phosphoribosyl-N-formylglycinamide. 10-Formyltetrahydrofolate + 5'-Phosphoribosylglycinamide <=> Tetrahydrofolate + 5'-Phosphoribosyl-N-formylglycinamide (R04325, EC 2.1.2.2). Catalysed by phosphoribosylglycinamide formyltransferase 1: STBHUCCB_3910. Alternatively: Formate + ATP + 5'-Phosphoribosylglycinamide <=> ADP + Orthophosphate + 5'-Phosphoribosyl-N-formylglycinamide (R06974, EC 6.3.1.21). Catalysed by phosphoribosylglycinamide formyltransferase 2: STBHUCCB_10650.
Step 4: 5'-Phosphoribosyl-N-formylglycinamide => 2-(Formamido)-N1-(5'-phosphoribosyl)acetamidine. ATP + 5'-Phosphoribosyl-N-formylglycinamide + L-Glutamine + H2O <=> ADP + Orthophosphate + 2-(Formamido)-N1-(5'-phosphoribosyl)acetamidine + L-Glutamate (R04463, EC 6.3.5.3). Catalysed by phosphoribosylformylglycinamidine synthase: STBHUCCB_3120.
Step 5: 2-(Formamido)-N1-(5'-phosphoribosyl)acetamidine => Aminoimidazole ribotide. ATP + 2-(Formamido)-N1-(5'-phosphoribosyl)acetamidine <=> ADP + Orthophosphate + Aminoimidazole ribotide (R04208, EC 6.3.3.1). Catalysed by phosphoribosylformylglycinamidine cyclo-ligase: STBHUCCB_3920.
Step 6: Aminoimidazole ribotide => 5-Carboxyamino-1-(5-phospho-D-ribosyl)imidazole. ATP + Aminoimidazole ribotide + HCO3- <=> ADP + Orthophosphate + 5-Carboxyamino-1-(5-phospho-D-ribosyl)imidazole (R07404, EC 6.3.4.18). Catalysed by 5-(carboxyamino)imidazole ribonucleotide synthase: STBHUCCB_24620.
Step 7: 5-Carboxyamino-1-(5-phospho-D-ribosyl)imidazole <=> 1-(5-Phospho-D-ribosyl)-5-amino-4-imidazolecarboxylate (R07405, EC 5.4.99.18). Catalysed by 5-(carboxyamino)imidazole ribonucleotide mutase: STBHUCCB_24610.
Step 8: 1-(5-Phospho-D-ribosyl)-5-amino-4-imidazolecarboxylate <=> 1-(5'-Phosphoribosyl)-5-amino-4-(N-succinocarboxamide)-imidazole. ATP + 1-(5-Phospho-D-ribosyl)-5-amino-4-imidazolecarboxylate + L-Aspartate <=> ADP + Orthophosphate + 1-(5'-Phosphoribosyl)-5-amino-4-(N-succinocarboxamide)-imidazole (R04591, EC 6.3.2.6). Catalysed by phosphoribosylaminoimidazole-succinocarboxamide synthase: STBHUCCB_4070.
Step 9: 1-(5'-Phosphoribosyl)-5-amino-4-(N-succinocarboxamide)-imidazole <=> 1-(5'-Phosphoribosyl)-5-amino-4-imidazolecarboxamide. 1-(5'-Phosphoribosyl)-5-amino-4-(N-succinocarboxamide)-imidazole <=> Fumarate + 1-(5'-Phosphoribosyl)-5-amino-4-imidazolecarboxamide (R04559, EC 4.3.2.2). Catalysed by adenylosuccinate lyase: STBHUCCB_17940.
Step 10: 1-(5'-Phosphoribosyl)-5-amino-4-imidazolecarboxamide => 1-(5'-Phosphoribosyl)-5-formamido-4-imidazolecarboxamide. 10-Formyltetrahydrofolate + 1-(5'-Phosphoribosyl)-5-amino-4-imidazolecarboxamide <=> Tetrahydrofolate + 1-(5'-Phosphoribosyl)-5-formamido-4-imidazolecarboxamide (R04560, EC 2.1.2.3). Catalysed by phosphoribosylaminoimidazolecarboxamide formyltransferase / IMP cyclohydrolase: STBHUCCB_36340.
Step 11: 1-(5'-Phosphoribosyl)-5-formamido-4-imidazolecarboxamide <=> IMP. IMP + H2O <=> 1-(5'-Phosphoribosyl)-5-formamido-4-imidazolecarboxamide (R01127, EC 3.5.4.10). Catalysed by phosphoribosylaminoimidazolecarboxamide formyltransferase / IMP cyclohydrolase: STBHUCCB_36340.

Guanine ribonucleotide biosynthesis, IMP => GDP,GTP (module M00050, complete in this genome):
Step 1: IMP => Xanthosine 5'-phosphate. IMP + NAD+ + H2O <=> Xanthosine 5'-phosphate + NADH + H+ (R01130, EC 1.1.1.205). Catalysed by IMP dehydrogenase: STBHUCCB_3820.
Step 2: Xanthosine 5'-phosphate => GMP. ATP + Xanthosine 5'-phosphate + Ammonia <=> AMP + Diphosphate + GMP (R01230, EC 6.3.5.2). Catalysed by GMP synthase (glutamine-hydrolysing): STBHUCCB_3830, STBHUCCB_4560. Alternatively: ATP + Xanthosine 5'-phosphate + L-Glutamine + H2O <=> AMP + Diphosphate + GMP + L-Glutamate (R01231, EC 6.3.5.2). Catalysed by GMP synthase (glutamine-hydrolysing): STBHUCCB_3830, STBHUCCB_4560.
Step 3: GMP <=> GDP. ATP + GMP <=> ADP + GDP (R00332, EC 2.7.4.8). Catalysed by guanylate kinase: STBHUCCB_39860.
Step 4: GDP <=> GTP. ATP + GDP <=> ADP + GTP (R00330, EC 2.7.4.6). Catalysed by nucleoside-diphosphate kinase: STBHUCCB_3590.

Adenine ribonucleotide biosynthesis, IMP => ADP,ATP (module M00049, complete in this genome):
Step 1: IMP => N6-(1,2-Dicarboxyethyl)-AMP. GTP + IMP + L-Aspartate <=> GDP + Orthophosphate + N6-(1,2-Dicarboxyethyl)-AMP (R01135, EC 6.3.4.4). Catalysed by adenylosuccinate synthase: STBHUCCB_46690.
Step 2: N6-(1,2-Dicarboxyethyl)-AMP => AMP. N6-(1,2-Dicarboxyethyl)-AMP <=> Fumarate + AMP (R01083, EC 4.3.2.2). Catalysed by adenylosuccinate lyase: STBHUCCB_17940.
Step 3: AMP <=> ADP. ATP + AMP <=> 2 ADP (R00127, EC 2.7.4.3). Catalysed by adenylate kinase: STBHUCCB_25090.
Step 4: ADP <=> ATP. ATP + NDP <=> ADP + Nucleoside triphosphate (R00331, EC 2.7.4.6). Catalysed by nucleoside-diphosphate kinase: STBHUCCB_3590.

Deoxyribonucleotide biosynthesis, ADP/GDP/CDP/UDP => dATP/dGTP/dCTP/dUTP (module M00053, complete in this genome):
Step 1: ADP => dADP. dADP + Thioredoxin disulfide + H2O <=> Thioredoxin + ADP (R02017, EC 1.17.4.1). Catalysed by ribonucleoside-diphosphate reductase alpha chain: STBHUCCB_28500, STBHUCCB_6270; ribonucleoside-diphosphate reductase beta chain: STBHUCCB_28510, STBHUCCB_6260.
Step 2: dADP <=> dATP. ATP + dADP <=> ADP + dATP (R01137, EC 2.7.4.6). Catalysed by nucleoside-diphosphate kinase: STBHUCCB_3590.
Step 3: New starting compound: GDP => dGDP. dGDP + Thioredoxin disulfide + H2O <=> GDP + Thioredoxin (R02019, EC 1.17.4.1). Catalysed by ribonucleoside-diphosphate reductase alpha chain: STBHUCCB_28500, STBHUCCB_6270; ribonucleoside-diphosphate reductase beta chain: STBHUCCB_28510, STBHUCCB_6260.
Step 4: dGDP <=> dGTP. ATP + dGDP <=> ADP + dGTP (R01857, EC 2.7.4.6). Catalysed by nucleoside-diphosphate kinase: STBHUCCB_3590.
Step 5: New starting compound: CDP => dCDP. dCDP + Thioredoxin disulfide + H2O <=> Thioredoxin + CDP (R02024, EC 1.17.4.1). Catalysed by ribonucleoside-diphosphate reductase alpha chain: STBHUCCB_28500, STBHUCCB_6270; ribonucleoside-diphosphate reductase beta chain: STBHUCCB_28510, STBHUCCB_6260.
Step 6: dCDP => dCTP. ATP + dCDP <=> ADP + dCTP (R02326, EC 2.7.4.6). Catalysed by nucleoside-diphosphate kinase: STBHUCCB_3590.
Step 7: New starting compound: UDP => dUDP. dUDP + Thioredoxin disulfide + H2O <=> Thioredoxin + UDP (R02018, EC 1.17.4.1). Catalysed by ribonucleoside-diphosphate reductase alpha chain: STBHUCCB_28500, STBHUCCB_6270; ribonucleoside-diphosphate reductase beta chain: STBHUCCB_28510, STBHUCCB_6260.
Step 8: dUDP => dUTP. ATP + dUDP <=> ADP + dUTP (R02331, EC 2.7.4.6). Catalysed by nucleoside-diphosphate kinase: STBHUCCB_3590.

Adenine ribonucleotide degradation, AMP => Urate (module M00958, partly present):
Step 1: AMP => IMP. Reaction R00181.
Step 2: IMP => Inosine. IMP + H2O <=> Inosine + Orthophosphate (R01126, EC 3.1.3.5). Catalysed by 5'-nucleotidase: STBHUCCB_23240; 5'/3'-nucleotidase: STBHUCCB_29760.
Step 3: From the substrate of step 1: AMP => Adenosine. AMP + H2O <=> Adenosine + Orthophosphate (R00183, EC 3.1.3.5). Catalysed by 5'-nucleotidase: STBHUCCB_23240; 5'/3'-nucleotidase: STBHUCCB_29760.
Step 4: Adenosine => Inosine. Adenosine + H2O <=> Inosine + Ammonia (R01560, EC 3.5.4.4). Catalysed by adenosine deaminase: STBHUCCB_14180; purine-nucleoside/S-methyl-5'-thioadenosine phosphorylase / adenosine deaminase: STBHUCCB_27640.
Step 5: Inosine <=> Hypoxanthine. Inosine + Orthophosphate <=> Hypoxanthine + alpha-D-Ribose 1-phosphate (R01863, EC 2.4.2.1). Catalysed by purine-nucleoside phosphorylase: STBHUCCB_4720; purine-nucleoside phosphorylase: STBHUCCB_48680; purine-nucleoside/S-methyl-5'-thioadenosine phosphorylase / adenosine deaminase: STBHUCCB_27640; purine/pyrimidine-nucleoside phosphorylase: STBHUCCB_26180.
Step 6: Hypoxanthine => Xanthine. Reaction R01768 or R01769.
Step 7: Xanthine => Urate. Reaction R02103 or R02107.

Guanine ribonucleotide degradation, GMP => Urate (module M00959, partly present):
Step 1: GMP => Guanosine. GMP + H2O <=> Guanosine + Orthophosphate (R01227, EC 3.1.3.5). Catalysed by 5'-nucleotidase: STBHUCCB_23240; 5'/3'-nucleotidase: STBHUCCB_29760.
Step 2: Guanosine <=> Guanine. Guanosine + Orthophosphate <=> Guanine + alpha-D-Ribose 1-phosphate (R02147, EC 2.4.2.1). Catalysed by purine-nucleoside phosphorylase: STBHUCCB_4720; purine-nucleoside phosphorylase: STBHUCCB_48680; purine-nucleoside/S-methyl-5'-thioadenosine phosphorylase / adenosine deaminase: STBHUCCB_27640; purine/pyrimidine-nucleoside phosphorylase: STBHUCCB_26180.
Step 3: Guanine => Xanthine. Reaction R01676.
Step 4: Xanthine => Urate. Reaction R02103 or R02107.

Further reactions:
- 5-Hydroxyisourate => 5-Hydroxy-2-oxo-4-ureido-2,5-dihydro-1H-imidazole-5-carboxylate. 5-Hydroxyisourate + H2O <=> 5-Hydroxy-2-oxo-4-ureido-2,5-dihydro-1H-imidazole-5-carboxylate (R06601, EC 3.5.2.17). Catalysed by 5-hydroxyisourate hydrolase: STBHUCCB_19390.
- (S)-Allantoin <=> Allantoate. (S)-Allantoin + H2O <=> Allantoate (R02425, EC 3.5.2.5). Catalysed by allantoinase: STBHUCCB_24720.
- D-Ribose 5-phosphate => 5-Phospho-alpha-D-ribose 1-diphosphate. ATP + D-Ribose 5-phosphate <=> AMP + 5-Phospho-alpha-D-ribose 1-diphosphate (R01049, EC 2.7.6.1). Catalysed by ribose-phosphate pyrophosphokinase: STBHUCCB_11790.
- 1-(5'-Phosphoribosyl)-5-amino-4-imidazolecarboxamide <=> 5-Amino-4-imidazolecarboxyamide. 1-(5'-Phosphoribosyl)-5-amino-4-imidazolecarboxamide + Diphosphate <=> 5-Amino-4-imidazolecarboxyamide + 5-Phospho-alpha-D-ribose 1-diphosphate (R04378, EC 2.4.2.7). Catalysed by adenine phosphoribosyltransferase: STBHUCCB_25140.
- AMP => Adenine. AMP + H2O <=> Adenine + D-Ribose 5-phosphate (R00182, EC 3.2.2.4). Catalysed by AMP nucleosidase: STBHUCCB_9190; pyrimidine/purine-5'-nucleotide nucleosidase: STBHUCCB_30330.
- Hypoxanthine => IMP. IMP + Diphosphate <=> Hypoxanthine + 5-Phospho-alpha-D-ribose 1-diphosphate (R01132, EC 2.4.2.8). Catalysed by hypoxanthine phosphoribosyltransferase: STBHUCCB_1950.
- Adenine <=> Deoxyadenosine. Deoxyadenosine + Orthophosphate <=> Adenine + 2-Deoxy-D-ribose 1-phosphate (R02557, EC 2.4.2.1). Catalysed by purine-nucleoside phosphorylase: STBHUCCB_4720; purine-nucleoside phosphorylase: STBHUCCB_48680.
- dAMP <=> dADP. ATP + dAMP <=> ADP + dADP (R01547, EC 2.7.4.3). Catalysed by adenylate kinase: STBHUCCB_25090.
- dAMP <=> Deoxyadenosine. dAMP + H2O <=> Deoxyadenosine + Orthophosphate (R02088, EC 3.1.3.5, 3.1.3.89). Catalysed by 5'-nucleotidase: STBHUCCB_23240; 5'/3'-nucleotidase: STBHUCCB_29760; 5'-deoxynucleotidase: STBHUCCB_5720.
- Deoxyadenosine => Deoxyinosine. Deoxyadenosine + H2O <=> Deoxyinosine + Ammonia (R02556, EC 3.5.4.4). Catalysed by adenosine deaminase: STBHUCCB_14180.
- Deoxyinosine <=> Hypoxanthine. Deoxyinosine + Orthophosphate <=> Hypoxanthine + 2-Deoxy-D-ribose 1-phosphate (R02748, EC 2.4.2.1). Catalysed by purine-nucleoside phosphorylase: STBHUCCB_4720; purine-nucleoside phosphorylase: STBHUCCB_48680.
- AMP <=> Adenine. AMP + Diphosphate <=> Adenine + 5-Phospho-alpha-D-ribose 1-diphosphate (R00190, EC 2.4.2.7). Catalysed by adenine phosphoribosyltransferase: STBHUCCB_25140.
- Inosine <=> IMP. ATP + Inosine <=> ADP + IMP (R01131, EC 2.7.1.73). Catalysed by inosine kinase: STBHUCCB_25060.
- Adenosine <=> Adenine. Adenosine + Orthophosphate <=> Adenine + alpha-D-Ribose 1-phosphate (R01561, EC 2.4.2.1). Catalysed by purine-nucleoside phosphorylase: STBHUCCB_4720; purine-nucleoside phosphorylase: STBHUCCB_48680; purine-nucleoside/S-methyl-5'-thioadenosine phosphorylase / adenosine deaminase: STBHUCCB_27640; purine/pyrimidine-nucleoside phosphorylase: STBHUCCB_26180.
- Xanthine => Xanthosine 5'-phosphate. Xanthosine 5'-phosphate + Diphosphate <=> Xanthine + 5-Phospho-alpha-D-ribose 1-diphosphate (R02142, EC 2.4.2.22, 2.4.2.8). Catalysed by hypoxanthine phosphoribosyltransferase: STBHUCCB_1950; xanthine phosphoribosyltransferase: STBHUCCB_26850.
- Xanthosine 5'-phosphate => Xanthosine. Xanthosine 5'-phosphate + H2O <=> Xanthosine + Orthophosphate (R02719, EC 3.1.3.5). Catalysed by 5'-nucleotidase: STBHUCCB_23240; 5'/3'-nucleotidase: STBHUCCB_29760.
- Xanthosine <=> Xanthine. Xanthosine + Orthophosphate <=> Xanthine + alpha-D-Ribose 1-phosphate (R02297, EC 2.4.2.1). Catalysed by purine-nucleoside phosphorylase: STBHUCCB_4720; purine-nucleoside phosphorylase: STBHUCCB_48680; purine/pyrimidine-nucleoside phosphorylase: STBHUCCB_26180.
- Allantoate => (S)-Ureidoglycine. Allantoate + H2O <=> (S)-Ureidoglycine + Ammonia + CO2 (R02423, EC 3.5.3.9). Catalysed by allantoate deiminase: STBHUCCB_24680.
- (S)-Ureidoglycine => (S)-Ureidoglycolate. (S)-Ureidoglycine + H2O <=> (S)-Ureidoglycolate + Ammonia (R05554, EC 3.5.3.26). Catalysed by (S)-ureidoglycine aminohydrolase: STBHUCCB_24690.
- (S)-Ureidoglycolate <=> Urea + Glyoxylate. (S)-Ureidoglycolate <=> Glyoxylate + Urea (R00776, EC 4.3.2.3). Catalysed by ureidoglycolate lyase: STBHUCCB_24800.
- (S)-Ureidoglycolate => Oxalureate. (S)-Ureidoglycolate + NAD+ <=> Oxalureate + NADH + H+ (R02935, EC 1.1.1.350). Catalysed by ureidoglycolate dehydrogenase (NAD+): STBHUCCB_24670.
- Carbamoyl phosphate => HCO3- + Ammonia. ATP + Ammonia + HCO3- <=> ADP + Carbamoyl phosphate + H2O (R00150, EC 2.7.2.2). Catalysed by carbamate kinase: STBHUCCB_24630, STBHUCCB_47550.
- (S)-Ureidoglycolate => Oxalureate. (S)-Ureidoglycolate + NADP+ <=> Oxalureate + NADPH + H+ (R02936, EC 1.1.1.154). Catalysed by ureidoglycolate dehydrogenase (NAD+): STBHUCCB_24670.
- P1,P4-Bis(5'-adenosyl)tetraphosphate => ADP. P1,P4-Bis(5'-adenosyl)tetraphosphate + H2O <=> 2 ADP (R00125, EC 3.6.1.41). Catalysed by bis(5'-nucleosyl)-tetraphosphatase (symmetrical): STBHUCCB_1030.
- ATP => AMP. ATP + H2O <=> AMP + Diphosphate (R00087, EC 3.6.1.9). Catalysed by nucleoside triphosphate diphosphatase: STBHUCCB_30080.
- ATP => 3',5'-Cyclic AMP. ATP <=> 3',5'-Cyclic AMP + Diphosphate (R00089, EC 4.6.1.1). Catalysed by adenylate cyclase, class 1: STBHUCCB_35460.
- 3',5'-Cyclic AMP => AMP. 3',5'-Cyclic AMP + H2O <=> AMP (R00191, EC 3.1.4.53). Catalysed by 3',5'-cyclic-AMP phosphodiesterase: STBHUCCB_32810.
- ATP => dATP. ATP + Formate <=> dATP + CO2 + H2O (R11634, EC 1.1.98.6). Catalysed by ribonucleoside-triphosphate reductase (formate): STBHUCCB_47390.
- GMP => IMP. IMP + Ammonia + NADP+ <=> GMP + NADPH + H+ (R01134, EC 1.7.1.7). Catalysed by GMP reductase: STBHUCCB_1640.
- GMP <=> Guanosine. ATP + Guanosine <=> ADP + GMP (R01228, EC 2.7.1.73). Catalysed by inosine kinase: STBHUCCB_25060.
- Guanine => GMP. GMP + Diphosphate <=> Guanine + 5-Phospho-alpha-D-ribose 1-diphosphate (R01229, EC 2.4.2.22, 2.4.2.8). Catalysed by hypoxanthine phosphoribosyltransferase: STBHUCCB_1950; xanthine phosphoribosyltransferase: STBHUCCB_26850.
- dGTP => dGMP. dGTP + H2O <=> dGMP + Diphosphate (R01855, EC 3.6.1.-). Catalysed by XTP/dITP diphosphohydrolase: STBHUCCB_31820.
- dGMP <=> Deoxyguanosine. dGMP + H2O <=> Deoxyguanosine + Orthophosphate (R01968, EC 3.1.3.5, 3.1.3.89). Catalysed by 5'-nucleotidase: STBHUCCB_23240; 5'/3'-nucleotidase: STBHUCCB_29760; 5'-deoxynucleotidase: STBHUCCB_5720.
- dGMP <=> dGDP. ATP + dGMP <=> ADP + dGDP (R02090, EC 2.7.4.8). Catalysed by guanylate kinase: STBHUCCB_39860.
- N6-Succino-2-amino-2'-deoxyadenylate => dZMP. N6-Succino-2-amino-2'-deoxyadenylate <=> dZMP + Fumarate (R12851, EC 4.3.2.2). Catalysed by adenylosuccinate lyase: STBHUCCB_17940.
- dZMP => dZDP. dZMP + ATP <=> dZDP + ADP (R12852, EC 2.7.4.8). Catalysed by guanylate kinase: STBHUCCB_39860.
- dZDP => dZTP. dZDP + ATP <=> dZTP + ADP (R12853, EC 2.7.4.6). Catalysed by nucleoside-diphosphate kinase: STBHUCCB_3590.
- Deoxyguanosine <=> Guanine. Deoxyguanosine + Orthophosphate <=> Guanine + 2-Deoxy-D-ribose 1-phosphate (R01969, EC 2.4.2.1). Catalysed by purine-nucleoside phosphorylase: STBHUCCB_4720; purine-nucleoside phosphorylase: STBHUCCB_48680.
- dGTP => Deoxyguanosine. dGTP + H2O <=> Deoxyguanosine + Triphosphate (R01856, EC 3.1.5.1). Catalysed by dGTPase: STBHUCCB_2300.
- GTP => GMP. GTP + H2O <=> GMP + Diphosphate (R00426, EC 3.6.1.9). Catalysed by nucleoside triphosphate diphosphatase: STBHUCCB_30080.
- GTP => Guanosine 3'-diphosphate 5'-triphosphate. ATP + GTP <=> AMP + Guanosine 3'-diphosphate 5'-triphosphate (R00429, EC 2.7.6.5). Catalysed by GTP pyrophosphokinase: STBHUCCB_30200; GTP diphosphokinase / guanosine-3',5'-bis(diphosphate) 3'-diphosphatase: STBHUCCB_39840.
- Guanosine 3'-diphosphate 5'-triphosphate <=> Guanosine 3',5'-bis(diphosphate). Guanosine 3'-diphosphate 5'-triphosphate + H2O <=> Guanosine 3',5'-bis(diphosphate) + Orthophosphate (R03409, EC 3.6.1.11, 3.6.1.40). Catalysed by exopolyphosphatase / guanosine-5'-triphosphate,3'-diphosphate pyrophosphatase: STBHUCCB_35670, STBHUCCB_3890.
- Guanosine 3',5'-bis(diphosphate) <=> GDP. Guanosine 3',5'-bis(diphosphate) + H2O <=> GDP + Diphosphate (R00336, EC 3.1.7.2). Catalysed by GTP diphosphokinase / guanosine-3',5'-bis(diphosphate) 3'-diphosphatase: STBHUCCB_39840.
- GTP => 3',5'-Cyclic GMP. GTP <=> 3',5'-Cyclic GMP + Diphosphate (R00434, EC 4.6.1.1). Catalysed by adenylate cyclase, class 1: STBHUCCB_35460.
- GTP => dGTP. GTP + Formate <=> dGTP + CO2 + H2O (R11633, EC 1.1.98.6). Catalysed by ribonucleoside-triphosphate reductase (formate): STBHUCCB_47390.
- ITP => IDP. ITP + H2O <=> IDP + Orthophosphate (R00719, EC 3.6.1.73). Catalysed by inosine/xanthosine triphosphatase: STBHUCCB_48790.
- IDP <=> ITP. ATP + IDP <=> ADP + ITP (R00722, EC 2.7.4.6). Catalysed by nucleoside-diphosphate kinase: STBHUCCB_3590.
- ITP => IMP. ITP + H2O <=> IMP + Diphosphate (R00720, EC 3.6.1.66). Catalysed by XTP/dITP diphosphohydrolase: STBHUCCB_31820; nucleoside triphosphate diphosphatase: STBHUCCB_30080.
- ADP-ribose => D-Ribose 5-phosphate. ADP-ribose + H2O <=> AMP + D-Ribose 5-phosphate (R01054, EC 3.6.1.13, 3.6.1.-). Catalysed by ADP-ribose diphosphatase: STBHUCCB_32830.
- alpha-D-Ribose 1-phosphate <=> D-Ribose 5-phosphate (R01057, EC 5.4.2.2, 5.4.2.7). Catalysed by phosphoglucomutase: STBHUCCB_23060; phosphopentomutase: STBHUCCB_48670.
- XTP => Xanthosine 5'-phosphate. XTP + H2O <=> Xanthosine 5'-phosphate + Diphosphate (R02720, EC 3.6.1.66). Catalysed by XTP/dITP diphosphohydrolase: STBHUCCB_31820.
- dIDP <=> dITP. ATP + dIDP <=> ADP + dITP (R03530, EC 2.7.4.6). Catalysed by nucleoside-diphosphate kinase: STBHUCCB_3590.
- dITP => 2'-Deoxyinosine 5'-phosphate. dITP + H2O <=> 2'-Deoxyinosine 5'-phosphate + Diphosphate (R03531, EC 3.6.1.66). Catalysed by XTP/dITP diphosphohydrolase: STBHUCCB_31820.
- 2',3'-Cyclic AMP => 3'-AMP. 2',3'-Cyclic AMP + H2O <=> 3'-AMP (R03537, EC 3.1.4.16). Catalysed by 2',3'-cyclic-nucleotide 2'-phosphodiesterase / 3'-nucleotidase: STBHUCCB_47070.
- 3'-AMP => Adenosine. 3'-AMP + H2O <=> Adenosine + Orthophosphate (R01562, EC 3.1.3.6). Catalysed by 2',3'-cyclic-nucleotide 2'-phosphodiesterase / 3'-nucleotidase: STBHUCCB_47070; 5'/3'-nucleotidase: STBHUCCB_29760.
- 2',3'-Cyclic GMP => Guanosine 3'-phosphate. 2',3'-Cyclic GMP + H2O <=> Guanosine 3'-phosphate (R05135, EC 3.1.4.16). Catalysed by 2',3'-cyclic-nucleotide 2'-phosphodiesterase / 3'-nucleotidase: STBHUCCB_47070.
- Guanosine 3'-phosphate => Guanosine. Guanosine 3'-phosphate + H2O <=> Guanosine + Orthophosphate (R02148, EC 3.1.3.6). Catalysed by 2',3'-cyclic-nucleotide 2'-phosphodiesterase / 3'-nucleotidase: STBHUCCB_47070; 5'/3'-nucleotidase: STBHUCCB_29760.
- Sulfate => Adenylyl sulfate. ATP + Sulfate <=> Diphosphate + Adenylyl sulfate (R00529, EC 2.7.7.4). Catalysed by sulfate adenylyltransferase subunit 1: STBHUCCB_29830; sulfate adenylyltransferase subunit 2: STBHUCCB_29840.
- Adenylyl sulfate => 3'-Phosphoadenylyl sulfate. ATP + Adenylyl sulfate <=> ADP + 3'-Phosphoadenylyl sulfate (R00509, EC 2.7.1.25). Catalysed by adenylylsulfate kinase: STBHUCCB_29820.

Modules complete in this genome:
- De novo purine biosynthesis, PRPP + glutamine => IMP (M00048)
- Adenine ribonucleotide biosynthesis, IMP => ADP,ATP (M00049)
- Guanine ribonucleotide biosynthesis, IMP => GDP,GTP (M00050)
- Deoxyribonucleotide biosynthesis, ADP/GDP/CDP/UDP => dATP/dGTP/dCTP/dUTP (M00053)
- PRPP biosynthesis, ribose-5P => PRPP (M00005)
